A KEGG organism pathway
Organism: Streptomyces sp. S6 (Prokaryotes > Bacteria > Actinomycetota > Streptomyces)
Genes are placed on KEGG's reference pathway by orthology. The organism may not use every step.

Reaction sequence 1 (genes listed for only part of it)
(1) L-Leucine <=> 4-Methyl-2-oxopentanoate. L-Leucine + 2-Oxoglutarate <=> 4-Methyl-2-oxopentanoate + L-Glutamate (R01090, EC 2.6.1.42). Catalysed by branched-chain amino acid aminotransferase: EQG64_04265, EQG64_25960.
(2) 4-Methyl-2-oxopentanoate + Enzyme N6-(lipoyl)lysine => [Dihydrolipoyllysine-residue (2-methylpropanoyl)transferase] S-(3-methylbutanoyl)dihydrolipoyllysine. 4-Methyl-2-oxopentanoate + Thiamin diphosphate <=> 3-Methyl-1-hydroxybutyl-ThPP + CO2 (R07601, EC 1.2.4.4). Catalysed by 2-oxoisovalerate dehydrogenase E1 component subunit alpha: pdhA (EQG64_16835), EQG64_16920, pdhA (EQG64_25595); 2-oxoisovalerate dehydrogenase E1 component subunit beta: EQG64_16830, EQG64_16915, EQG64_25600. Then: 3-Methyl-1-hydroxybutyl-ThPP + Enzyme N6-(lipoyl)lysine <=> [Dihydrolipoyllysine-residue (2-methylpropanoyl)transferase] S-(3-methylbutanoyl)dihydrolipoyllysine + Thiamin diphosphate (R07602, EC 1.2.4.4). Catalysed by 2-oxoisovalerate dehydrogenase E1 component subunit alpha: pdhA, EQG64_16920; 2-oxoisovalerate dehydrogenase E1 component subunit beta: EQG64_16830, EQG64_16915, EQG64_25600.
(3) [Dihydrolipoyllysine-residue (2-methylpropanoyl)transferase] S-(3-methylbutanoyl)dihydrolipoyllysine => 3-Methylbutanoyl-CoA + Enzyme N6-(dihydrolipoyl)lysine. 3-Methylbutanoyl-CoA + Enzyme N6-(dihydrolipoyl)lysine <=> CoA + [Dihydrolipoyllysine-residue (2-methylpropanoyl)transferase] S-(3-methylbutanoyl)dihydrolipoyllysine (R04097, EC 2.3.1.168). Catalysed by 2-oxoisovalerate dehydrogenase E2 component (dihydrolipoyl transacylase): EQG64_16825.
(4) Enzyme N6-(dihydrolipoyl)lysine => Enzyme N6-(lipoyl)lysine. Reaction R07618. No gene is listed for this step.
(5) From the product of step 3: 3-Methylbutanoyl-CoA => 3-Methylcrotonyl-CoA. 3-Methylbutanoyl-CoA + FAD <=> 3-Methylcrotonyl-CoA + FADH2 (R04095, EC 1.3.8.7). Catalysed by acyl-CoA dehydrogenase: EQG64_02435, EQG64_05095.
(6) 3-Methylcrotonyl-CoA => 3-Methylglutaconyl-CoA. Reaction R04138. No gene is listed for this step.
(7) 3-Methylglutaconyl-CoA <=> (S)-3-Hydroxy-3-methylglutaryl-CoA. Reaction R02085. No gene is listed for this step.
(8) (S)-3-Hydroxy-3-methylglutaryl-CoA => Acetoacetate. (S)-3-Hydroxy-3-methylglutaryl-CoA <=> Acetyl-CoA + Acetoacetate (R01360, EC 4.1.3.4). Catalysed by hydroxymethylglutaryl-CoA lyase: EQG64_10865.

Further reactions
  Propanoyl-CoA => (S)-Methylmalonyl-CoA. ATP + Propanoyl-CoA + HCO3- <=> ADP + Orthophosphate + (S)-Methylmalonyl-CoA (R01859, EC 6.4.1.3). Catalysed by acetyl-CoA/propionyl-CoA/long-chain acyl-CoA carboxylase, biotin carboxylase, biotin carboxyl carrier protein: EQG64_22765; acyl-CoA carboxylase epsilon subunit: EQG64_22780.
  (S)-Methylmalonyl-CoA <=> (R)-Methylmalonyl-CoA. (R)-Methylmalonyl-CoA <=> (S)-Methylmalonyl-CoA (R02765, EC 5.1.99.1). Catalysed by methylmalonyl-CoA/ethylmalonyl-CoA epimerase: mce (EQG64_25115).
  3-Methyl-2-oxobutanoic acid + Thiamin diphosphate => 2-Methyl-1-hydroxypropyl-ThPP. 3-Methyl-2-oxobutanoic acid + Thiamin diphosphate <=> 2-Methyl-1-hydroxypropyl-ThPP + CO2 (R07599, EC 1.2.4.4). Catalysed by 2-oxoisovalerate dehydrogenase E1 component subunit alpha: pdhA, EQG64_16920; 2-oxoisovalerate dehydrogenase E1 component subunit beta: EQG64_16830, EQG64_16915, EQG64_25600.
  2-Methyl-1-hydroxypropyl-ThPP + Enzyme N6-(lipoyl)lysine <=> [Dihydrolipoyllysine-residue (2-methylpropanoyl)transferase] S-(2-methylpropanoyl)dihydrolipoyllysine + Thiamin diphosphate (R07600, EC 1.2.4.4). Catalysed by 2-oxoisovalerate dehydrogenase E1 component subunit alpha: pdhA, EQG64_16920; 2-oxoisovalerate dehydrogenase E1 component subunit beta: EQG64_16830, EQG64_16915, EQG64_25600.
  (S)-3-Methyl-2-oxopentanoic acid + Thiamin diphosphate => 2-Methyl-1-hydroxybutyl-ThPP. (S)-3-Methyl-2-oxopentanoic acid + Thiamin diphosphate <=> 2-Methyl-1-hydroxybutyl-ThPP + CO2 (R07603, EC 1.2.4.4). Catalysed by 2-oxoisovalerate dehydrogenase E1 component subunit alpha: pdhA, EQG64_16920; 2-oxoisovalerate dehydrogenase E1 component subunit beta: EQG64_16830, EQG64_16915, EQG64_25600.
  Enzyme N6-(lipoyl)lysine + 2-Methyl-1-hydroxybutyl-ThPP => [Dihydrolipoyllysine-residue (2-methylpropanoyl)transferase] S-(2-methylbutanoyl)dihydrolipoyllysine + Thiamin diphosphate. 2-Methyl-1-hydroxybutyl-ThPP + Enzyme N6-(lipoyl)lysine <=> [Dihydrolipoyllysine-residue (2-methylpropanoyl)transferase] S-(2-methylbutanoyl)dihydrolipoyllysine + Thiamin diphosphate (R07604, EC 1.2.4.4). Catalysed by 2-oxoisovalerate dehydrogenase E1 component subunit alpha: pdhA, EQG64_16920; 2-oxoisovalerate dehydrogenase E1 component subunit beta: EQG64_16830, EQG64_16915, EQG64_25600.
  [Dihydrolipoyllysine-residue (2-methylpropanoyl)transferase] S-(2-methylbutanoyl)dihydrolipoyllysine => (S)-2-Methylbutanoyl-CoA + Enzyme N6-(dihydrolipoyl)lysine. (S)-2-Methylbutanoyl-CoA + Enzyme N6-(dihydrolipoyl)lysine <=> CoA + [Dihydrolipoyllysine-residue (2-methylpropanoyl)transferase] S-(2-methylbutanoyl)dihydrolipoyllysine (R03174, EC 2.3.1.168). Catalysed by 2-oxoisovalerate dehydrogenase E2 component (dihydrolipoyl transacylase): EQG64_16825.
  (S)-2-Methylbutanoyl-CoA => 2-Methylbut-2-enoyl-CoA. (S)-2-Methylbutanoyl-CoA + Acceptor <=> 2-Methylbut-2-enoyl-CoA + Reduced acceptor (R03172, EC 1.3.8.5, 1.3.8.7). Catalysed by acyl-CoA dehydrogenase: EQG64_02435, EQG64_05095; short-chain 2-methylacyl-CoA dehydrogenase: EQG64_10870.
  2-Methylbut-2-enoyl-CoA => (2S,3S)-3-Hydroxy-2-methylbutanoyl-CoA. (2S,3S)-3-Hydroxy-2-methylbutanoyl-CoA <=> 2-Methylbut-2-enoyl-CoA + H2O (R04204, EC 4.2.1.17). Catalysed by enoyl-CoA hydratase: EQG64_25405, EQG64_29995; 3-hydroxyacyl-CoA dehydrogenase / enoyl-CoA hydratase / 3-hydroxybutyryl-CoA epimerase: EQG64_31215.
  (2S,3S)-3-Hydroxy-2-methylbutanoyl-CoA <=> 2-Methylacetoacetyl-CoA. (2S,3S)-3-Hydroxy-2-methylbutanoyl-CoA + NAD+ <=> 2-Methylacetoacetyl-CoA + NADH + H+ (R04203, EC 1.1.1.35). Catalysed by 3-hydroxyacyl-CoA dehydrogenase / enoyl-CoA hydratase / 3-hydroxybutyryl-CoA epimerase: EQG64_31215.
  2-Methylacetoacetyl-CoA => Propanoyl-CoA + Acetyl-CoA. Propanoyl-CoA + Acetyl-CoA <=> CoA + 2-Methylacetoacetyl-CoA (R00927, EC 2.3.1.16). Catalysed by acetyl-CoA acyltransferase: EQG64_06820, EQG64_08550.
  Acetyl-CoA <=> Acetoacetyl-CoA. 2 Acetyl-CoA <=> CoA + Acetoacetyl-CoA (R00238, EC 2.3.1.16, 2.3.1.9). Catalysed by acetyl-CoA C-acetyltransferase: EQG64_06820, EQG64_08550, EQG64_00735, EQG64_12550, EQG64_14040, EQG64_25120, EQG64_31210.
  [Dihydrolipoyllysine-residue (2-methylpropanoyl)transferase] S-(2-methylpropanoyl)dihydrolipoyllysine => 2-Methylpropanoyl-CoA + Enzyme N6-(dihydrolipoyl)lysine. 2-Methylpropanoyl-CoA + Enzyme N6-(dihydrolipoyl)lysine <=> CoA + [Dihydrolipoyllysine-residue (2-methylpropanoyl)transferase] S-(2-methylpropanoyl)dihydrolipoyllysine (R02662, EC 2.3.1.168). Catalysed by 2-oxoisovalerate dehydrogenase E2 component (dihydrolipoyl transacylase): EQG64_16825.
  2-Methylpropanoyl-CoA => 2-Methylprop-2-enoyl-CoA. 2-Methylpropanoyl-CoA + Acceptor <=> 2-Methylprop-2-enoyl-CoA + Reduced acceptor (R02661, EC 1.3.8.5, 1.3.8.7). Catalysed by acyl-CoA dehydrogenase: EQG64_02435, EQG64_05095; short-chain 2-methylacyl-CoA dehydrogenase: EQG64_10870.
  2-Methylprop-2-enoyl-CoA => (S)-3-Hydroxyisobutyryl-CoA. 2-Methylprop-2-enoyl-CoA + H2O <=> (S)-3-Hydroxyisobutyryl-CoA (R04224, EC 4.2.1.17). Catalysed by enoyl-CoA hydratase: EQG64_25405, EQG64_29995; 3-hydroxyacyl-CoA dehydrogenase / enoyl-CoA hydratase / 3-hydroxybutyryl-CoA epimerase: EQG64_31215.
  (S)-3-Hydroxyisobutyrate <=> (S)-Methylmalonate semialdehyde. (S)-3-Hydroxyisobutyrate + NAD+ <=> (S)-Methylmalonate semialdehyde + NADH + H+ (R05066, EC 1.1.1.31). Catalysed by 3-hydroxyisobutyrate dehydrogenase: mmsB (EQG64_30000).
  (S)-Methylmalonate semialdehyde => Methylmalonate. (S)-Methylmalonate semialdehyde + NAD+ + H2O <=> Methylmalonate + NADH + H+ (R03869, EC 1.2.1.3). Catalysed by aldehyde dehydrogenase (NAD+): EQG64_03870, EQG64_08515.
  3-Methylcrotonyl-CoA <=> 3-Hydroxyisovaleryl-CoA. 3-Hydroxyisovaleryl-CoA <=> 3-Methylcrotonyl-CoA + H2O (R04137, EC 4.2.1.17). Catalysed by enoyl-CoA hydratase: EQG64_25405, EQG64_29995; 3-hydroxyacyl-CoA dehydrogenase / enoyl-CoA hydratase / 3-hydroxybutyryl-CoA epimerase: EQG64_31215.
  Acetoacetate <=> Acetoacetyl-CoA. Succinyl-CoA + Acetoacetate <=> Succinate + Acetoacetyl-CoA (R00410, EC 2.8.3.5). Catalysed by 3-oxoacid CoA-transferase subunit A: EQG64_25625; 3-oxoacid CoA-transferase subunit B: EQG64_25630.
  L-Valine <=> 3-Methyl-2-oxobutanoic acid. L-Valine + 2-Oxoglutarate <=> 3-Methyl-2-oxobutanoic acid + L-Glutamate (R01214, EC 2.6.1.42). Catalysed by branched-chain amino acid aminotransferase: EQG64_04265, EQG64_25960.
  2-Methyl-3-oxopropanoate => Propanoyl-CoA. 2-Methyl-3-oxopropanoate + CoA + NAD+ <=> Propanoyl-CoA + CO2 + NADH + H+ (R00922, EC 1.2.1.27). Catalysed by malonate-semialdehyde dehydrogenase (acetylating) / methylmalonate-semialdehyde dehydrogenase: EQG64_30015.
  L-Isoleucine <=> (S)-3-Methyl-2-oxopentanoic acid. L-Isoleucine + 2-Oxoglutarate <=> (S)-3-Methyl-2-oxopentanoic acid + L-Glutamate (R02199, EC 2.6.1.42). Catalysed by branched-chain amino acid aminotransferase: EQG64_04265, EQG64_25960.
  L-3-Aminoisobutanoate <=> (S)-Methylmalonate semialdehyde. L-3-Aminoisobutanoate + 2-Oxoglutarate <=> (S)-Methylmalonate semialdehyde + L-Glutamate (R04188, EC 2.6.1.22). Catalysed by 4-aminobutyrate aminotransferase / (S)-3-amino-2-methylpropionate transaminase / 5-aminovalerate transaminase: gabT (EQG64_26710).

The pathway described above: Valine, leucine and isoleucine degradation - Streptomyces sp. S6
KEGG pathway stry00280
Class: Metabolism > Amino acid metabolism
